A KEGG organism pathway
Organism: Verrucomicrobia bacterium IMCC26134 (Prokaryotes > Bacteria > Verrucomicrobiota > unclassified Verrucomicrobia) (part 5 of 6)
The steps and any description are KEGG's general ones. This genome's genes are matched to them by orthology.

[Further reactions]
- 2,5-Dichloro-4-oxohex-2-enedioate <=> 2,5-Dichloro-carboxymethylenebut-2-en-4-olide. 2,5-Dichloro-carboxymethylenebut-2-en-4-olide + H2O <=> 2,5-Dichloro-4-oxohex-2-enedioate (R06835, EC 3.1.1.45). Catalysed by carboxymethylenebutenolidase: IMCC26134_11365.
- L-Glutamate <=> L-Glutamine. L-Glutamine + H2O <=> L-Glutamate + Ammonia (R00256, EC 3.5.1.2, 6.3.5.5). Catalysed by glutaminase: IMCC26134_13785; carbamoyl-phosphate synthase large subunit: carB; carbamoyl-phosphate synthase small subunit: IMCC26134_11775.
- L-Glutamate <=> D-Glutamate (R00260, EC 5.1.1.3). Catalysed by glutamate racemase: IMCC26134_06450.
- 2-Oxoglutarate <=> L-Glutamate. 2 L-Glutamate + NADP+ <=> L-Glutamine + 2-Oxoglutarate + NADPH + H+ (R00114, EC 1.4.1.13). Catalysed by glutamate synthase (NADPH) large chain: IMCC26134_00195; glutamate synthase (NADPH) small chain: IMCC26134_00200.
- (4R)-4-Hydroxy-2-oxoglutarate <=> L-erythro-4-Hydroxyglutamate. L-erythro-4-Hydroxyglutamate + 2-Oxoglutarate <=> (4R)-4-Hydroxy-2-oxoglutarate + L-Glutamate (R05052, EC 2.6.1.1). Catalysed by aspartate aminotransferase: IMCC26134_06615.
- Glyoxylate <=> Glycolate. Glycolate + Acceptor <=> Glyoxylate + Reduced acceptor (R00476, EC 1.1.99.14). Catalysed by glycolate dehydrogenase FAD-linked subunit: IMCC26134_10015.
- Hydroxypyruvate <=> 2-Hydroxy-3-oxopropanoate (R01394, EC 5.3.1.22). Catalysed by hydroxypyruvate isomerase: IMCC26134_09685.
- Acetate <=> Acetyl adenylate. ATP + Acetate <=> Diphosphate + Acetyl adenylate (R00316, EC 6.2.1.1). Catalysed by acetyl-CoA synthetase: IMCC26134_05790.
- Acetyl adenylate <=> Acetyl-CoA. Acetyl adenylate + CoA <=> AMP + Acetyl-CoA (R00236, EC 6.2.1.1). Catalysed by acetyl-CoA synthetase: IMCC26134_05790.
- Acetaldehyde <=> Acetate. Acetaldehyde + NAD+ + H2O <=> Acetate + NADH + H+ (R00710, EC 1.2.1.3). Catalysed by aldehyde dehydrogenase (NAD+): IMCC26134_07935.
- alpha-D-Ribose 1,2-cyclic phosphate 5-phosphate <=> D-Ribose 1,5-bisphosphate. alpha-D-Ribose 1,2-cyclic phosphate 5-phosphate + H2O <=> D-Ribose 1,5-bisphosphate (R10205, EC 3.1.4.55). Catalysed by phosphoribosyl 1,2-cyclic phosphate phosphodiesterase: IMCC26134_02335.
- Acetyl phosphate <=> Acetate. Acetyl phosphate + H2O <=> Acetate + Orthophosphate (R00317, EC 3.6.1.7). Catalysed by acylphosphatase: IMCC26134_10410.
- Pyruvate <=> L-Cysteine. L-Cysteine + H2O <=> Hydrogen sulfide + Pyruvate + Ammonia (R00782, EC 4.4.1.13). Catalysed by cysteine-S-conjugate beta-lyase: IMCC26134_14455.
- L-Cystine <=> Thiocysteine. L-Cystine + H2O <=> Pyruvate + Ammonia + Thiocysteine (R02408, EC 4.4.1.13). Catalysed by cysteine-S-conjugate beta-lyase: IMCC26134_14455.
- L-Cysteate <=> 3-Sulfopyruvate. L-Cysteate + 2-Oxoglutarate <=> 3-Sulfopyruvate + L-Glutamate (R02433, EC 2.6.1.1). Catalysed by aspartate aminotransferase: IMCC26134_06615.
- D-Alanine <=> D-Alanyl-D-alanine. ATP + 2 D-Alanine <=> ADP + Orthophosphate + D-Alanyl-D-alanine (R01150, EC 6.3.2.4). Catalysed by D-alanine-D-alanine ligase: IMCC26134_02620.
- 3-Sulfinylpyruvate <=> 3-Sulfino-L-alanine. 3-Sulfino-L-alanine + 2-Oxoglutarate <=> 3-Sulfinylpyruvate + L-Glutamate (R02619, EC 2.6.1.1). Catalysed by aspartate aminotransferase: IMCC26134_06615.
- L-Cysteine + [Enzyme]-cysteine <=> [Enzyme]-S-sulfanylcysteine. [Enzyme]-cysteine + L-Cysteine <=> [Enzyme]-S-sulfanylcysteine + L-Alanine (R07460, EC 2.8.1.7). Catalysed by cysteine desulfurase: IMCC26134_03820, IMCC26134_12325.
- Mercaptopyruvate <=> L-Cysteine. L-Cysteine + 2-Oxoglutarate <=> Mercaptopyruvate + Glutamate (R00896, EC 2.6.1.1). Catalysed by aspartate aminotransferase: IMCC26134_06615.
- Oxaloacetate <=> Phosphoenolpyruvate. Diphosphate + Oxaloacetate <=> Orthophosphate + Phosphoenolpyruvate + CO2 (R00346, EC 4.1.1.38). Catalysed by phosphoenolpyruvate carboxykinase (diphosphate): IMCC26134_08370.
- Phosphoenolpyruvate <=> Pyruvate. Nucleoside triphosphate + Pyruvate <=> NDP + Phosphoenolpyruvate (R02320, EC 2.7.1.40). Catalysed by pyruvate kinase: IMCC26134_13810.
- Oxaloacetate <=> L-Aspartate. L-Aspartate + H2O + Oxygen <=> Oxaloacetate + Ammonia + Hydrogen peroxide (R00357, EC 1.4.3.16). Catalysed by L-aspartate oxidase: IMCC26134_10755.
- Oxaloacetate <=> Pyruvate. Oxaloacetate + 2 Sodium cation <=> Pyruvate + CO2 + 2 Sodium cation (R12212, EC 7.2.4.2). Catalysed by carboxybiotin decarboxylase: IMCC26134_02905.
- 2-Oxoglutarate <=> Succinyl-CoA. 2-Oxoglutarate + CoA + NAD+ <=> Succinyl-CoA + CO2 + NADH + H+ (R08549, EC 1.2.1.105). Catalysed by 2-oxoglutarate dehydrogenase E1 component: sucA; dihydrolipoyl dehydrogenase: IMCC26134_03360, IMCC26134_07630; 2-oxoglutarate dehydrogenase E2 component (dihydrolipoamide succinyltransferase): IMCC26134_03365.
- D-Glutamate <=> D-Glutamine. D-Glutamine + H2O <=> D-Glutamate + Ammonia (R01579, EC 3.5.1.2). Catalysed by glutaminase: IMCC26134_13785.
- 2-Hydroxy-6-oxoocta-2,4,7-trienoate <=> 3-Vinylcatechol. 3-Vinylcatechol + Oxygen <=> 2-Hydroxy-6-oxoocta-2,4,7-trienoate (R05404, EC 1.13.11.2). Catalysed by catechol 2,3-dioxygenase: IMCC26134_14915.
- (S)-Methylmalonate semialdehyde <=> Methylmalonate. (S)-Methylmalonate semialdehyde + NAD+ + H2O <=> Methylmalonate + NADH + H+ (R03869, EC 1.2.1.3). Catalysed by aldehyde dehydrogenase (NAD+): IMCC26134_07935.
- L-Phenylalanine <=> 2-Phenylacetamide. L-Phenylalanine + Oxygen <=> 2-Phenylacetamide + CO2 (R00698, EC 1.11.1.21). Catalysed by catalase-peroxidase: IMCC26134_01870.
- Mandelonitrile <=> Prunasin. Prunasin + H2O <=> Mandelonitrile + D-Glucose (R02558, EC 3.2.1.21). Catalysed by beta-glucosidase: IMCC26134_08415, IMCC26134_12475; beta-glucosidase: IMCC26134_09055.
- Prunasin <=> Amygdalin. Prunasin + D-Glucose <=> Amygdalin + H2O (R02985, EC 3.2.1.21). Catalysed by beta-glucosidase: IMCC26134_08415, IMCC26134_12475; beta-glucosidase: IMCC26134_09055.
- Isoquercitrin <=> Rutin. Rutin + H2O <=> Isoquercitrin + beta-L-Rhamnose (R13063, EC 3.2.1.40). Catalysed by alpha-L-rhamnosidase: IMCC26134_02000, IMCC26134_04340, IMCC26134_08560.
- Quercetin <=> Isoquercitrin. Isoquercitrin + H2O <=> Quercetin + beta-D-Glucose (R13065, EC 3.2.1.21). Catalysed by beta-glucosidase: IMCC26134_08415, IMCC26134_12475; beta-glucosidase: IMCC26134_09055.
- 4-Coumaryl alcohol <=> p-Hydroxyphenyl lignin (R04007, EC 1.11.1.21). Catalysed by catalase-peroxidase: IMCC26134_01870.
- Coniferyl alcohol <=> Guaiacyl lignin (R02596, EC 1.11.1.21). Catalysed by catalase-peroxidase: IMCC26134_01870.
- Sinapyl alcohol <=> Syringyl lignin (R03919, EC 1.11.1.21). Catalysed by catalase-peroxidase: IMCC26134_01870.
- Itaconate <=> Itaconyl-CoA. ATP + Itaconate + CoA <=> ADP + Orthophosphate + Itaconyl-CoA (R02404, EC 6.2.1.5). Catalysed by succinyl-CoA synthetase alpha subunit: IMCC26134_08670; succinyl-CoA synthetase beta subunit: sucC.
- D-Fructose 6-phosphate <=> D-Fructose 1,6-bisphosphate. Diphosphate + D-Fructose 6-phosphate <=> Orthophosphate + D-Fructose 1,6-bisphosphate (R00764, EC 2.7.1.90). Catalysed by diphosphate-dependent phosphofructokinase: IMCC26134_11620; ATP-dependent phosphofructokinase / diphosphate-dependent phosphofructokinase: IMCC26134_14495.
- D-Ribulose 5-phosphate <=> D-Ribulose. ATP + D-Ribulose <=> ADP + D-Ribulose 5-phosphate (R01526, EC 2.7.1.16). Catalysed by L-ribulokinase: IMCC26134_07565.
- Guanosine 3'-diphosphate 5'-triphosphate <=> Guanosine 3',5'-bis(diphosphate). Guanosine 3'-diphosphate 5'-triphosphate + H2O <=> Guanosine 3',5'-bis(diphosphate) + Orthophosphate (R03409, EC 3.6.1.11, 3.6.1.40). Catalysed by exopolyphosphatase / guanosine-5'-triphosphate,3'-diphosphate pyrophosphatase: IMCC26134_08470.
- GDP <=> GTP. GTP + Pyruvate <=> GDP + Phosphoenolpyruvate (R00430, EC 2.7.1.40). Catalysed by pyruvate kinase: IMCC26134_13810.
- GTP <=> 3',5'-Cyclic GMP. GTP <=> 3',5'-Cyclic GMP + Diphosphate (R00434, EC 4.6.1.1). Catalysed by adenylate cyclase: IMCC26134_06265.
- Guanine <=> GMP. GMP + Diphosphate <=> Guanine + 5-Phospho-alpha-D-ribose 1-diphosphate (R01229, EC 2.4.2.8). Catalysed by hypoxanthine phosphoribosyltransferase: IMCC26134_05220, IMCC26134_05615.
- Xanthine <=> Xanthosine 5'-phosphate. Xanthosine 5'-phosphate + Diphosphate <=> Xanthine + 5-Phospho-alpha-D-ribose 1-diphosphate (R02142, EC 2.4.2.8). Catalysed by hypoxanthine phosphoribosyltransferase: IMCC26134_05220, IMCC26134_05615.
- Xanthosine 5'-phosphate <=> Xanthosine. Xanthosine 5'-phosphate + H2O <=> Xanthosine + Orthophosphate (R02719, EC 3.1.3.5). Catalysed by 5'/3'-nucleotidase: IMCC26134_06870.
- Xanthosine <=> Xanthine. Xanthosine + Orthophosphate <=> Xanthine + alpha-D-Ribose 1-phosphate (R02297, EC 2.4.2.1). Catalysed by purine/pyrimidine-nucleoside phosphorylase: IMCC26134_00415.
- dGTP <=> dGMP. dGTP + H2O <=> dGMP + Diphosphate (R01855, EC 3.6.1.-). Catalysed by XTP/dITP diphosphohydrolase: IMCC26134_08520.
- dGTP <=> Deoxyguanosine. dGTP + H2O <=> Deoxyguanosine + Triphosphate (R01856, EC 3.1.5.1). Catalysed by dGTPase: IMCC26134_02880.
- Deoxyguanosine <=> dGMP. dGMP + H2O <=> Deoxyguanosine + Orthophosphate (R01968, EC 3.1.3.5). Catalysed by 5'/3'-nucleotidase: IMCC26134_06870.
- Tetrahydrofolate <=> 10-Formyltetrahydrofolate. 10-Formyltetrahydrofolate + H2O <=> Formate + Tetrahydrofolate (R00944, EC 3.5.1.10). Catalysed by formyltetrahydrofolate deformylase: IMCC26134_11275.
- Tetrahydrofolate <=> 10-Formyltetrahydrofolate. L-Methionyl-tRNA + 10-Formyltetrahydrofolate <=> Tetrahydrofolate + N-Formylmethionyl-tRNA (R03940, EC 2.1.2.9). Catalysed by methionyl-tRNA formyltransferase: IMCC26134_07540.
- Tetrahydrofolate <=> 5,10-Methenyltetrahydrofolate. 5'-Phosphoribosylglycinamide + 5,10-Methenyltetrahydrofolate + H2O <=> 5'-Phosphoribosyl-N-formylglycinamide + Tetrahydrofolate (R04326, EC 2.1.2.2). Catalysed by phosphoribosylglycinamide formyltransferase 1: IMCC26134_00270.
- L-Methionine <=> Methanethiol. O-Acetyl-L-homoserine + Methanethiol <=> L-Methionine + Acetate (R00651, EC 2.5.1.49). Catalysed by O-acetylhomoserine (thiol)-lyase: IMCC26134_13905.
- Adenylyl sulfate <=> P1,P4-Bis(5'-adenosyl)tetraphosphate. Adenylyl sulfate + ATP <=> Sulfate + P1,P4-Bis(5'-adenosyl)tetraphosphate (R01618, EC 2.7.7.53). Catalysed by ATP adenylyltransferase: IMCC26134_07860, IMCC26134_14540.
- AMP <=> Adenine. AMP + H2O <=> Adenine + D-Ribose 5-phosphate (R00182, EC 3.2.2.4). Catalysed by AMP nucleosidase: IMCC26134_08785.
- Adenosine <=> Adenine. Adenosine + Orthophosphate <=> Adenine + alpha-D-Ribose 1-phosphate (R01561, EC 2.4.2.1). Catalysed by purine/pyrimidine-nucleoside phosphorylase: IMCC26134_00415.
- AMP <=> Adenine. AMP + Diphosphate <=> Adenine + 5-Phospho-alpha-D-ribose 1-diphosphate (R00190, EC 2.4.2.7). Catalysed by adenine phosphoribosyltransferase: IMCC26134_01710.
- P1,P4-Bis(5'-adenosyl)tetraphosphate <=> ADP. ADP + ATP <=> Orthophosphate + P1,P4-Bis(5'-adenosyl)tetraphosphate (R00126, EC 2.7.7.53). Catalysed by ATP adenylyltransferase: IMCC26134_07860, IMCC26134_14540.
- ATP <=> 3',5'-Cyclic AMP. ATP <=> 3',5'-Cyclic AMP + Diphosphate (R00089, EC 4.6.1.1). Catalysed by adenylate cyclase: IMCC26134_06265.
- dATP <=> dADP. dATP + Pyruvate <=> dADP + Phosphoenolpyruvate (R01138, EC 2.7.1.40). Catalysed by pyruvate kinase: IMCC26134_13810.
- dADP <=> dAMP. ATP + dAMP <=> ADP + dADP (R01547, EC 2.7.4.3). Catalysed by adenylate kinase: IMCC26134_12610, IMCC26134_13030.
- dAMP <=> Deoxyadenosine. dAMP + H2O <=> Deoxyadenosine + Orthophosphate (R02088, EC 3.1.3.5). Catalysed by 5'/3'-nucleotidase: IMCC26134_06870.
- Cob(I)yrinate a,c diamide <=> Adenosyl cobyrinate a,c diamide. Cob(I)yrinate a,c diamide + ATP <=> Adenosyl cobyrinate a,c diamide + Triphosphate (R05220, EC 2.5.1.17). Catalysed by cob(I)alamin adenosyltransferase: IMCC26134_00500.
- 1-(5'-Phosphoribosyl)-5-amino-4-imidazolecarboxamide <=> 5-Amino-4-imidazolecarboxyamide. 1-(5'-Phosphoribosyl)-5-amino-4-imidazolecarboxamide + Diphosphate <=> 5-Amino-4-imidazolecarboxyamide + 5-Phospho-alpha-D-ribose 1-diphosphate (R04378, EC 2.4.2.7). Catalysed by adenine phosphoribosyltransferase: IMCC26134_01710.
- Hypoxanthine <=> Adenine. Adenine + H2O <=> Hypoxanthine + Ammonia (R01244, EC 3.5.4.2). Catalysed by adenine deaminase: IMCC26134_04170.
- IMP <=> Hypoxanthine. IMP + Diphosphate <=> Hypoxanthine + 5-Phospho-alpha-D-ribose 1-diphosphate (R01132, EC 2.4.2.8). Catalysed by hypoxanthine phosphoribosyltransferase: IMCC26134_05220, IMCC26134_05615.
- Dimethylallyl diphosphate <=> tRNA containing 6-isopentenyladenosine. Dimethylallyl diphosphate + tRNA adenine <=> Diphosphate + tRNA containing 6-isopentenyladenosine (R01122, EC 2.5.1.75). Catalysed by tRNA dimethylallyltransferase: IMCC26134_05445.
- 3-Methyl-2-oxobutanoic acid <=> [Dihydrolipoyllysine-residue (2-methylpropanoyl)transferase] S-(2-methylpropanoyl)dihydrolipoyllysine. 3-Methyl-2-oxobutanoic acid + Enzyme N6-(lipoyl)lysine <=> [Dihydrolipoyllysine-residue (2-methylpropanoyl)transferase] S-(2-methylpropanoyl)dihydrolipoyllysine + CO2 (R01701, EC 1.2.4.4). Catalysed by 2-oxoisovalerate dehydrogenase E1 component: IMCC26134_03420.
- 2-Oxobutanoate <=> 2-(alpha-Hydroxypropyl)thiamine diphosphate. 2-Oxobutanoate + Thiamin diphosphate <=> 2-(alpha-Hydroxypropyl)thiamine diphosphate + CO2 (R10996, EC 1.2.4.4). Catalysed by 2-oxoisovalerate dehydrogenase E1 component: IMCC26134_03420.
- 2-(alpha-Hydroxypropyl)thiamine diphosphate <=> Enzyme N6-(S-propyldihydrolipoyl)lysine. 2-(alpha-Hydroxypropyl)thiamine diphosphate + Enzyme N6-(lipoyl)lysine <=> Enzyme N6-(S-propyldihydrolipoyl)lysine + Thiamin diphosphate (R10997, EC 1.2.4.4). Catalysed by 2-oxoisovalerate dehydrogenase E1 component: IMCC26134_03420.
- (S)-3-Methyl-2-oxopentanoic acid <=> [Dihydrolipoyllysine-residue (2-methylpropanoyl)transferase] S-(2-methylbutanoyl)dihydrolipoyllysine. (S)-3-Methyl-2-oxopentanoic acid + Enzyme N6-(lipoyl)lysine <=> [Dihydrolipoyllysine-residue (2-methylpropanoyl)transferase] S-(2-methylbutanoyl)dihydrolipoyllysine + CO2 (R04225, EC 1.2.4.4). Catalysed by 2-oxoisovalerate dehydrogenase E1 component: IMCC26134_03420.
- alpha-D-Glucose <=> D-Fructose (R00878, EC 5.3.1.5). Catalysed by xylose isomerase: IMCC26134_05725.
- D-Fructose <=> D-Fructose 1-phosphate. ATP + D-Fructose <=> ADP + D-Fructose 1-phosphate (R00866, EC 2.7.1.3). Catalysed by ketohexokinase: IMCC26134_03650, IMCC26134_05995.
- D-Fructose 1-phosphate <=> Glycerone phosphate. D-Fructose 1-phosphate <=> Glycerone phosphate + D-Glyceraldehyde (R02568, EC 4.1.2.13). Catalysed by fructose-bisphosphate aldolase, class II: IMCC26134_08830.
- D-Fructose 1-phosphate <=> D-Fructose 1,6-bisphosphate. ATP + D-Fructose 1-phosphate <=> ADP + D-Fructose 1,6-bisphosphate (R13203, EC 2.7.1.56). Catalysed by 1-phosphofructokinase: IMCC26134_12165.
- alpha-D-Glucose <=> beta-D-Glucose (R01602, EC 5.1.3.3). Catalysed by aldose 1-epimerase: IMCC26134_02110, IMCC26134_05035.
- beta-D-Glucose <=> beta-D-Glucose 6-phosphate. ATP + beta-D-Glucose <=> ADP + beta-D-Glucose 6-phosphate (R01600, EC 2.7.1.2). Catalysed by glucokinase: IMCC26134_05715.
- CTP <=> CMP. CTP + H2O <=> CMP + Diphosphate (R00515, EC 3.6.1.-). Catalysed by nucleoside triphosphate pyrophosphatase: IMCC26134_04110.
- CMP <=> Cytidine. CMP + H2O <=> Cytidine + Orthophosphate (R00511, EC 3.1.3.5). Catalysed by 5'/3'-nucleotidase: IMCC26134_06870.
- Cytidine <=> Uridine. Cytidine + H2O <=> Uridine + Ammonia (R01878, EC 3.5.4.5). Catalysed by cytidine deaminase: IMCC26134_02875.
- Cytidine <=> Cytosine. Cytidine + Orthophosphate <=> Cytosine + alpha-D-Ribose 1-phosphate (R02296, EC 2.4.2.2). Catalysed by pyrimidine-nucleoside phosphorylase: IMCC26134_04225; purine/pyrimidine-nucleoside phosphorylase: IMCC26134_00415.
- CDP <=> CMP. ATP + CMP <=> ADP + CDP (R00512, EC 2.7.4.25). Catalysed by CMP/dCMP kinase: IMCC26134_06750.
- dUDP <=> dUMP. ATP + dUMP <=> ADP + dUDP (R02098, EC 2.7.4.9). Catalysed by dTMP kinase: IMCC26134_05990.
- dUMP <=> dCMP. dCMP + H2O <=> dUMP + Ammonia (R01663, EC 3.5.4.12). Catalysed by dCMP deaminase: IMCC26134_05890.
- L-Lysine <=> (3S)-3,6-Diaminohexanoate (R00461, EC 5.4.3.2). Catalysed by lysine 2,3-aminomutase: IMCC26134_11770.
- Glutaconyl-1-CoA <=> Crotonoyl-CoA. Glutaconyl-1-CoA <=> Crotonoyl-CoA + CO2 (R03028, EC 1.3.8.6, 7.2.4.5). Catalysed by carboxybiotin decarboxylase: IMCC26134_02905.
- L-Serine <=> 5,10-Methylenetetrahydromethanopterin. L-Serine + 5,6,7,8-Tetrahydromethanopterin <=> 5,10-Methylenetetrahydromethanopterin + Glycine + H2O (R09099, EC 2.1.2.1). Catalysed by glycine hydroxymethyltransferase: IMCC26134_07060.
- Chitobiose <=> N-Acetyl-D-glucosamine. Chitobiose + H2O <=> 2 N-Acetyl-D-glucosamine (R00022, EC 3.2.1.52). Catalysed by beta-N-acetylhexosaminidase: IMCC26134_02980, IMCC26134_14370.
- Uroporphyrinogen I <=> Coproporphyrinogen I. Uroporphyrinogen I <=> Coproporphyrinogen I + 4 CO2 (R04972, EC 4.1.1.37). Catalysed by uroporphyrinogen decarboxylase: IMCC26134_07470.
- Heme <=> Heme O. Heme + H2O + trans,trans-Farnesyl diphosphate <=> Heme O + Diphosphate (R07411, EC 2.5.1.141). Catalysed by heme o synthase: IMCC26134_02305.
- Heme O <=> Heme A. Heme O + H2O + 2 Acceptor <=> Heme A + 2 Reduced acceptor (R07412, EC 1.17.99.9). Catalysed by heme a synthase: IMCC26134_02310.
- Hydroxyproline <=> L-1-Pyrroline-3-hydroxy-5-carboxylate. Hydroxyproline + NAD+ <=> L-1-Pyrroline-3-hydroxy-5-carboxylate + NADH + H+ (R03291, EC 1.5.1.2). Catalysed by pyrroline-5-carboxylate reductase: IMCC26134_04485.
- Hydroxyproline <=> L-1-Pyrroline-3-hydroxy-5-carboxylate. Hydroxyproline + NADP+ <=> L-1-Pyrroline-3-hydroxy-5-carboxylate + NADPH + H+ (R03293, EC 1.5.1.2). Catalysed by pyrroline-5-carboxylate reductase: IMCC26134_04485.
- alpha-D-Ribose 1-phosphate <=> D-Ribose 5-phosphate (R01057, EC 5.4.2.2). Catalysed by phosphoglucomutase: IMCC26134_03935.
- UMP <=> UTP. UTP + H2O <=> UMP + Diphosphate (R00662, EC 3.6.1.-). Catalysed by nucleoside triphosphate pyrophosphatase: IMCC26134_04110.
- UMP <=> Uridine. UMP + H2O <=> Uridine + Orthophosphate (R00963, EC 3.1.3.5). Catalysed by 5'/3'-nucleotidase: IMCC26134_06870.
- UMP <=> Uracil. UMP + Diphosphate <=> Uracil + 5-Phospho-alpha-D-ribose 1-diphosphate (R00966, EC 2.4.2.9). Catalysed by uracil phosphoribosyltransferase: upp (IMCC26134_12775); pyrimidine operon attenuation protein / uracil phosphoribosyltransferase: IMCC26134_06155.
- Thiamin diphosphate <=> Thiamin monophosphate. Thiamin diphosphate + H2O <=> Thiamin monophosphate + Orthophosphate (R00615, EC 3.6.1.-). Catalysed by ribosome biogenesis GTPase / thiamine phosphate phosphatase: IMCC26134_01725.
- Thiamin diphosphate <=> Thiamin triphosphate. Thiamin diphosphate + ADP <=> Thiamin triphosphate + AMP (R11319, EC 2.7.4.3). Catalysed by adenylate kinase: IMCC26134_12610, IMCC26134_13030.
- Inositol 1-phosphate <=> myo-Inositol. Inositol 1-phosphate + H2O <=> myo-Inositol + Orthophosphate (R01185, EC 3.1.3.25). Catalysed by myo-inositol-1(or 4)-monophosphatase: IMCC26134_01525, IMCC26134_04725.
- 1-Phosphatidyl-D-myo-inositol <=> Phosphatidyl-myo-inositol monomannoside. GDP-D-mannose + 1-Phosphatidyl-D-myo-inositol <=> GDP + Phosphatidyl-myo-inositol monomannoside (R12038, EC 2.4.1.345). Catalysed by phosphatidyl-myo-inositol alpha-mannosyltransferase: IMCC26134_14880.
- Triacylated phosphatidyl-myo-inositol monomannoside <=> Triacylated phosphatidyl-myo-inositol dimannoside. GDP-D-mannose + Triacylated phosphatidyl-myo-inositol monomannoside <=> GDP + Triacylated phosphatidyl-myo-inositol dimannoside (R12041, EC 2.4.1.346). Catalysed by phosphatidyl-myo-inositol dimannoside synthase: IMCC26134_08455.
- Phosphatidyl-myo-inositol monomannoside <=> Phosphatidyl-myo-inositol dimannoside. GDP-D-mannose + Phosphatidyl-myo-inositol monomannoside <=> GDP + Phosphatidyl-myo-inositol dimannoside (R12040, EC 2.4.1.346). Catalysed by phosphatidyl-myo-inositol dimannoside synthase: IMCC26134_08455.
- 2-Polyprenyl-6-methoxy-1,4-benzoquinone <=> 2-Polyprenyl-3-methyl-6-methoxy-1,4-benzoquinone. 2-Polyprenyl-6-methoxy-1,4-benzoquinone + S-Adenosyl-L-methionine <=> 2-Polyprenyl-3-methyl-6-methoxy-1,4-benzoquinone + S-Adenosyl-L-homocysteine (R08774). Catalysed by demethylmenaquinone methyltransferase / 2-methoxy-6-polyprenyl-1,4-benzoquinol methylase: IMCC26134_08350.
- meso-2,6-Diaminoheptanedioate <=> UDP-N-acetylmuramoyl-L-alanyl-gamma-D-glutamyl-meso-2,6-diaminopimelate. ATP + UDP-N-acetylmuramoyl-L-alanyl-D-glutamate + meso-2,6-Diaminoheptanedioate <=> ADP + Orthophosphate + UDP-N-acetylmuramoyl-L-alanyl-gamma-D-glutamyl-meso-2,6-diaminopimelate (R02788, EC 6.3.2.13). Catalysed by UDP-N-acetylmuramoyl-L-alanyl-D-glutamate--2,6-diaminopimelate ligase: IMCC26134_02580.
- UDP-N-acetylmuramoyl-L-alanyl-D-glutamyl-6-carboxy-L-lysyl-D-alanyl-D-alanine <=> Undecaprenyl-diphospho-N-acetylmuramoyl-L-alanyl-D-glutamyl-meso-2,6-diaminopimeloyl-D-alanyl-D-alanine. UDP-N-acetylmuramoyl-L-alanyl-D-glutamyl-6-carboxy-L-lysyl-D-alanyl-D-alanine + di-trans,poly-cis-Undecaprenyl phosphate <=> UMP + Undecaprenyl-diphospho-N-acetylmuramoyl-L-alanyl-D-glutamyl-meso-2,6-diaminopimeloyl-D-alanyl-D-alanine (R05630, EC 2.7.8.13). Catalysed by phospho-N-acetylmuramoyl-pentapeptide-transferase: IMCC26134_02590.
- Sucrose <=> D-Glucose + D-Fructose. Sucrose + H2O <=> D-Fructose + D-Glucose (R00801, EC 3.2.1.20). Catalysed by alpha-glucosidase: IMCC26134_08835.
- Cellobiose <=> D-Glucose. Cellobiose + H2O <=> 2 D-Glucose (R00306, EC 3.2.1.21). Catalysed by beta-glucosidase: IMCC26134_08415, IMCC26134_12475; beta-glucosidase: IMCC26134_09055.
- Cellulose <=> Cellodextrin. Cellulose + H2O <=> Cellulose + Cellodextrin (R11307, EC 3.2.1.4). Catalysed by endoglucanase: IMCC26134_05880.
- Cellodextrin <=> Cellobiose. Cellodextrin + (n-2) H2O <=> (n-2) D-Glucose + Cellobiose (R02887, EC 3.2.1.21). Catalysed by beta-glucosidase: IMCC26134_08415, IMCC26134_12475; beta-glucosidase: IMCC26134_09055.
- Cellodextrin <=> Cellobiose (R11308, EC 3.2.1.4). Catalysed by endoglucanase: IMCC26134_05880.
- beta-D-Glucoside <=> D-Glucose. beta-D-Glucoside + H2O <=> D-Glucose + ROH (R03527, EC 3.2.1.21). Catalysed by beta-glucosidase: IMCC26134_08415, IMCC26134_12475; beta-glucosidase: IMCC26134_09055.
- D-Glucuronolactone <=> D-Glucarate. D-Glucuronolactone + NAD+ + 2 H2O <=> D-Glucarate + NADH + H+ (R02957, EC 1.2.1.3). Catalysed by aldehyde dehydrogenase (NAD+): IMCC26134_07935.
- L-Xylulose <=> L-Xylulose 1-phosphate. ATP + L-Xylulose <=> ADP + L-Xylulose 1-phosphate (R01902, EC 2.7.1.5). Catalysed by rhamnulokinase: IMCC26134_08590.
- L-Arabinose <=> L-Ribulose (R01761, EC 5.3.1.4). Catalysed by L-arabinose isomerase: IMCC26134_03835, IMCC26134_07560.
- O-Succinyl-L-homoserine <=> 2-Oxobutanoate. O-Succinyl-L-homoserine + H2O <=> 2-Oxobutanoate + Succinate + Ammonia (R00999, EC 2.5.1.48). Catalysed by cystathionine gamma-synthase: IMCC26134_00355.
- O-Succinyl-L-homoserine <=> L-Homocysteine. O-Succinyl-L-homoserine + Hydrogen sulfide <=> L-Homocysteine + Succinate (R01288, EC 2.5.1.48). Catalysed by cystathionine gamma-synthase: IMCC26134_00355.
- Indole-3-acetaldehyde <=> Indole-3-acetate. Indole-3-acetaldehyde + NAD+ + H2O <=> Indole-3-acetate + NADH + H+ (R02678, EC 1.2.1.3). Catalysed by aldehyde dehydrogenase (NAD+): IMCC26134_07935.
- 3-Hydroxyanthranilate <=> Cinnavalininate. 2 3-Hydroxyanthranilate + 4 Oxygen <=> Cinnavalininate + 2 Superoxide + 2 Hydrogen peroxide + 2 H+ (R02670, EC 1.11.1.21). Catalysed by catalase-peroxidase: IMCC26134_01870.
- Nicotinate D-ribonucleotide <=> Nicotinate D-ribonucleoside. Nicotinate D-ribonucleotide + H2O <=> Nicotinate D-ribonucleoside + Orthophosphate (R03346, EC 3.1.3.5). Catalysed by 5'/3'-nucleotidase: IMCC26134_06870.
- NAD+ <=> NADP+. ATP + NAD+ <=> ADP + NADP+ (R00104, EC 2.7.1.23). Catalysed by NAD+ kinase: IMCC26134_00135.
- dGDP <=> dGTP. dGTP + Pyruvate <=> dGDP + Phosphoenolpyruvate (R01858, EC 2.7.1.40). Catalysed by pyruvate kinase: IMCC26134_13810.
- dGDP <=> dGMP. ATP + dGMP <=> ADP + dGDP (R02090, EC 2.7.4.8). Catalysed by guanylate kinase: IMCC26134_13450.
- dCDP <=> dCMP. ATP + dCMP <=> ADP + dCDP (R01665, EC 2.7.4.25). Catalysed by CMP/dCMP kinase: IMCC26134_06750.
- Links Enzyme N6-(lipoyl)lysine + 4-Methyl-2-oxopentanoate and [Dihydrolipoyllysine-residue (2-methylpropanoyl)transferase] S-(3-methylbutanoyl)dihydrolipoyllysine. 4-Methyl-2-oxopentanoate + Enzyme N6-(lipoyl)lysine <=> [Dihydrolipoyllysine-residue (2-methylpropanoyl)transferase] S-(3-methylbutanoyl)dihydrolipoyllysine + CO2 (R01702, EC 1.2.4.4). Catalysed by 2-oxoisovalerate dehydrogenase E1 component: IMCC26134_03420.
- L-Alanine <=> D-Alanine (R00401, EC 5.1.1.1). Catalysed by alanine racemase: IMCC26134_04880.
- 2,3-Dihydroxytoluene <=> 2-Hydroxy-6-keto-2,4-heptadienoate. 2,3-Dihydroxytoluene + Oxygen <=> 2-Hydroxy-6-keto-2,4-heptadienoate (R04089, EC 1.13.11.2). Catalysed by catechol 2,3-dioxygenase: IMCC26134_14915.
- Indole <=> L-Tryptophan. L-Serine + Indole <=> L-Tryptophan + H2O (R00674, EC 4.2.1.20). Catalysed by tryptophan synthase alpha chain: IMCC26134_02205; tryptophan synthase beta chain: IMCC26134_04925.
- Pyridoxal phosphate <=> Pyridoxamine phosphate. Pyridoxamine phosphate + H2O + Oxygen <=> Pyridoxal phosphate + Ammonia + Hydrogen peroxide (R00277, EC 1.4.3.5). Catalysed by pyridoxamine 5'-phosphate oxidase: IMCC26134_13955, IMCC26134_14440.
- D-Gluconic acid <=> 6-Phospho-D-gluconate. ATP + D-Gluconic acid <=> ADP + 6-Phospho-D-gluconate (R01737, EC 2.7.1.12). Catalysed by gluconokinase: IMCC26134_13535.
- 2-Dehydro-3-deoxy-D-gluconate <=> (4S)-4,6-Dihydroxy-2,5-dioxohexanoate. 2-Dehydro-3-deoxy-D-gluconate + NAD+ <=> (4S)-4,6-Dihydroxy-2,5-dioxohexanoate + NADH + H+ (R01542, EC 1.1.1.127). Catalysed by 2-dehydro-3-deoxy-D-gluconate 5-dehydrogenase: IMCC26134_12545.
- O-Phospho-L-serine <=> L-Cysteine. O-Phospho-L-serine + Hydrogen sulfide <=> L-Cysteine + Orthophosphate (R07274, EC 2.5.1.47). Catalysed by cysteine synthase: IMCC26134_04280.
- Thymine <=> Thymidine. Thymidine + Orthophosphate <=> Thymine + 2-Deoxy-D-ribose 1-phosphate (R01570, EC 2.4.2.2). Catalysed by pyrimidine-nucleoside phosphorylase: IMCC26134_04225; purine/pyrimidine-nucleoside phosphorylase: IMCC26134_00415.
- dTTP <=> dTMP. dTTP + H2O <=> dTMP + Diphosphate (R11323, EC 3.6.1.-). Catalysed by nucleoside triphosphate pyrophosphatase: IMCC26134_04110.
- Thymidine <=> dTMP. dTMP + H2O <=> Thymidine + Orthophosphate (R01569, EC 3.1.3.5). Catalysed by 5'/3'-nucleotidase: IMCC26134_06870.
- Biotin <=> Biotinyl-5'-AMP. ATP + Biotin <=> Diphosphate + Biotinyl-5'-AMP (R01074, EC 6.3.4.15). Catalysed by BirA family transcriptional regulator, biotin operon repressor / biotin---[acetyl-CoA-carboxylase] ligase: IMCC26134_02900, IMCC26134_14810.
- Biotinyl-5'-AMP <=> Holo-[carboxylase]. Biotinyl-5'-AMP + Apo-[carboxylase] <=> AMP + Holo-[carboxylase] (R05145, EC 6.3.4.15). Catalysed by BirA family transcriptional regulator, biotin operon repressor / biotin---[acetyl-CoA-carboxylase] ligase: IMCC26134_02900, IMCC26134_14810.
- Urea <=> Urea-1-carboxylate. ATP + Urea + HCO3- <=> ADP + Orthophosphate + Urea-1-carboxylate (R00774, EC 6.3.4.6). Catalysed by urea/guanidine carboxylase: IMCC26134_01600.
- Urea-1-carboxylate <=> CO2. Urea-1-carboxylate + H2O <=> 2 CO2 + 2 Ammonia (R00005, EC 3.5.1.54). Catalysed by allophanate hydrolase: IMCC26134_01595.
- Urea <=> HCO3-. Urea + 2 H2O <=> HCO3- + 2 Ammonia (R13420, EC 3.5.1.5). Catalysed by urease subunit alpha: ureC (IMCC26134_00890); urease subunit beta: IMCC26134_00885; urease subunit gamma: IMCC26134_00880.
- HCO3- <=> CO2. HCO3- + H+ <=> CO2 + H2O (R10092, EC 4.2.1.1). Catalysed by carbonic anhydrase: IMCC26134_10660; carbonic anhydrase: IMCC26134_02380.
- ADP-glucose <=> alpha-Maltose 1-phosphate. ADP-glucose + D-Glucose 1-phosphate <=> ADP + alpha-Maltose 1-phosphate (R11530, EC 2.4.1.342). Catalysed by alpha-maltose-1-phosphate synthase: IMCC26134_08050.
- Maltose <=> D-Glucose. Maltose + H2O <=> 2 D-Glucose (R00028, EC 3.2.1.20). Catalysed by alpha-glucosidase: IMCC26134_08835.
- Maltose <=> D-Glucose. Amylose + n D-Glucose <=> n Maltose (R05196, EC 2.4.1.25). Catalysed by 4-alpha-glucanotransferase: IMCC26134_06610.
- Naringenin 7-O-beta-D-glucoside <=> Naringin. Naringin + H2O <=> Naringenin 7-O-beta-D-glucoside + beta-L-Rhamnose (R13064, EC 3.2.1.40). Catalysed by alpha-L-rhamnosidase: IMCC26134_02000, IMCC26134_04340, IMCC26134_08560.
- Naringenin <=> Naringenin 7-O-beta-D-glucoside. Naringenin 7-O-beta-D-glucoside + H2O <=> Naringenin + beta-D-Glucose (R13081, EC 3.2.1.21). Catalysed by beta-glucosidase: IMCC26134_08415, IMCC26134_12475; beta-glucosidase: IMCC26134_09055.

This pathway is Metabolic pathways - Verrucomicrobia bacterium IMCC26134.
KEGG pathway vba01100
